AGORA2 Salmonella enterica subsp enterica serovar Newport str Levine 1: CoA synthesis
Organism: Salmonella enterica subsp enterica serovar Newport str Levine 1
13 reactions and 12 genes.

reaction | equation | compartment | EC | gene rule | PMID
r0578: ATP:Pantothenate 4-Phosphotransferase | ATP + pantetheine ⇌ ADP + H+ + Pantetheine 4-phosphate | cytosol | 2.7.1.33 | 930778.3.3589_7.peg | -
PTPAT: Phosphopantetheine Adenylyltransferase (Ec 2.7.7.3) | ATP + H+ + Pantetheine 4-phosphate → Dephospho-CoA + Diphosphate | cytosol | - | 930778.3.3633_15.peg | -
DPCOAK: Dephospho Coenzyme A Kinase | ATP + Dephospho-CoA → ADP + CoA + H+ | cytosol | 2.7.1.24 | 930778.3.2428_12.peg | -
2DHPL: 2 dehydropantoate formaldehyde lyase 3 methyl 2 oxobutanoate forming | 2-Dehydropantoate ⇌ 3-methyl-2-oxobutanoate + formaldehyde | cytosol | - | SEENLE01_RS22820 | -
MOHMT: 3-methyl-2-oxobutanoate hydroxymethyltransferase | 3-methyl-2-oxobutanoate + H2O + 5,10-Methylenetetrahydrofolate → 2-Dehydropantoate + 5,6,7,8-Tetrahydrofolate | cytosol | 2.1.2.11 | 930778.3.2475.peg | -
DPR: 2-dehydropantoate 2-reductase | 2-Dehydropantoate + H+ + NADPH → NADP+ + (R)-Pantoate | cytosol | 1.1.1.169 | 930778.3.2686.peg or 930778.3.4612.peg | -
PANTS: pantothenate synthase | beta-alanine + ATP + (R)-Pantoate → AMP + H+ + (R)-Pantothenate + Diphosphate | cytosol | 6.3.2.1 | 930778.3.2474.peg | -
PNTK: Pantothenate Kinase | ATP + (R)-Pantothenate → D-4-Phosphopantothenate + ADP + H+ | cytosol | 2.7.1.33 | 930778.3.3589_7.peg | -
PPNCL3: Phosphopantothenate-Cysteine Ligase | D-4-Phosphopantothenate + ATP + L-cysteine → N-((R)-4-Phosphopantothenoyl)-L-cysteine + AMP + H+ + Diphosphate | cytosol | 6.3.2.-, 6.3.2.5 | SEENLE01_RS00515 | -
PPCDC: Phosphopantothenoylcysteine Decarboxylase | N-((R)-4-Phosphopantothenoyl)-L-cysteine + H+ → CO2 + Pantetheine 4-phosphate | cytosol | 4.1.1.36 | 930778.3.3638.peg | -
r0671: (R)-4-Phosphopantothenate:L-Cysteine Ligase Ec:6.3.2.5 | D-4-Phosphopantothenate + CTP + L-cysteine → N-((R)-4-Phosphopantothenoyl)-L-cysteine + CMP + H+ + Diphosphate | cytosol | 6.3.2.5 | 930778.3.3638.peg | -
ACPS1: acyl-carrier protein synthase | apoprotein + CoA → acyl carrier protein + H+ + adenosine 3,5-bismonophosphate(4-) | cytosol | 2.7.8.7 | SEENLE01_RS06345 | -
ACPpds: [acyl-carrier-protein] phosphodiesterase | acyl carrier protein + H2O → apoprotein + H+ + Pantetheine 4-phosphate | cytosol | 3.1.4.14 | SEENLE01_RS18460 | -

Genes: SEENLE01_RS22820, SEENLE01_RS06345, SEENLE01_RS18460, 930778.3.2428_12.peg, 930778.3.2686.peg, 930778.3.4612.peg, 930778.3.2475.peg, 930778.3.2474.peg, 930778.3.3589_7.peg, 930778.3.3638.peg, SEENLE01_RS00515, 930778.3.3633_15.peg